Pseudoalteromonas haloplanktis TAC125 SEED model (ModelSEED/ProjectNotebooks), a genome-scale metabolic model of Pseudoalteromonas translucida TAC125: subsystems with one or two reactions

- L-Threonine ⇌ Glycine + Acetaldehyde in the cytosol. L-Threonine acetaldehyde-lyase (EC 4.1.2.5), encoded by peg.3208.
- NAD + L-Threonine ⇌ NADH + H+ + L-2-Amino-acetoacetate in the cytosol. L-Threonine:NAD+ oxidoreductase (EC 1.1.1.103), encoded by peg.2328.
Subsystem: Threonine degradation

- NAD + (S)-3-Hydroxybutyryl-CoA ⇌ NADH + H+ + Acetoacetyl-CoA in the cytosol. (S)-3-Hydroxybutanoyl-CoA:NAD+ oxidoreductase (EC 1.1.1.35), encoded by (peg.1046 and peg.1731) or (peg.1046 and peg.22) or (peg.1046 and peg.383).
- (S)-3-Hydroxybutyryl-CoA ⇌ (R)-3-Hydroxybutanoyl-CoA in the cytosol. (S)-3-Hydroxybutanoyl-CoA 3-epimerase (EC 5.1.2.3), encoded by peg.1731 or peg.22.
Subsystem: Acetyl-CoA fermentation to Butyrate

- H2O + UDP-N-acetylglucosamine ⇌ UDP + N-Acetyl-D-mannosamine in the cytosol. UDP-N-acetyl-D-glucosamine 2-epimerase (EC 5.1.3.14), encoded by peg.449.
- ATP + N-Acetyl-D-mannosamine ⇌ ADP + N-Acetylmannosamine 6-phosphate in the cytosol. ATP:N-acyl-D-mannosamine 6-phosphotransferase (EC 2.7.1.60), encoded by peg.2982.
Subsystem: CMP-N-acetylneuraminate Biosynthesis

- H2O + Bactoprenyl diphosphate → Phosphate + H+ + Undecaprenylphosphate in the cytosol. Undecaprenyl-diphosphate phosphohydrolase (EC 3.6.1.27), encoded by peg.2313 or peg.3182.
Subsystem: Teichoic and lipoteichoic acids biosynthesis

- L-Serine → NH3 + Pyruvate in the cytosol. L-serine ammonia-lyase (EC 4.3.1.17), encoded by peg.932.
Subsystem: Pyruvate Alanine Serine Interconversions

- 2-Oxoglutarate + L-Valine ⇌ L-Glutamate + 3-Methyl-2-oxobutanoate in the cytosol. L-Valine:2-oxoglutarate aminotransferase (EC 2.6.1.6), encoded by peg.2102.
- Pyruvate + L-Valine ⇌ L-Alanine + 3-Methyl-2-oxobutanoate in the cytosol. L-Valine:pyruvate aminotransferase (EC 2.6.1.66), encoded by peg.2040.
Subsystem: Alanine biosynthesis

- ATP + meso-2,6-Diaminopimelate + UDP-N-acetylmuramoyl-L-alanyl-D-glutamate → ADP + Phosphate + H+ + UDP-N-acetylmuramoyl-L-alanyl-D-gamma-glutamyl-meso-2-6-diaminopimelate in the cytosol. UDP-N-acetylmuramoyl-L-alanyl-D-glutamate:meso-2,6- (EC 6.3.2.13), encoded by peg.2692.
Subsystem: Methicillin resistance in Staphylococci

- ribose-5-phosphate ⇌ D-Ribulose5-phosphate in the cytosol. D-Ribose-5-phosphate ketol-isomerase (EC 5.3.1.6), encoded by peg.637.
Subsystem: D-ribose utilization

- Isopentenyldiphosphate + DMAPP → PPi + Geranyldiphosphate in the cytosol. Dimethylallyl-diphosphate:isopentenyl-diphosphate (EC 2.5.1.1), encoded by peg.2432.
- Isopentenyldiphosphate + Geranyldiphosphate → PPi + Farnesyldiphosphate in the cytosol. Geranyl-diphosphate:isopentenyl-diphosphate geranyltrans-transferase (EC 2.5.1.1), encoded by peg.2432.
Subsystem: Carotenoids

- L-Lysine ⇌ L-beta-Lysine in the cytosol. L-Lysine 2,3-aminomutase (EC 5.4.3.2), encoded by peg.456.
Subsystem: Lysine degradation

- H2O + 10-Formyltetrahydrofolate → Formate + H+ + Tetrahydrofolate in the cytosol. 10-Formyltetrahydrofolate amidohydrolase (EC 3.5.1.10), encoded by peg.671.
- ATP + 5-Formyltetrahydrofolate → ADP + Phosphate + 5-10-Methenyltetrahydrofolate in the cytosol. 5-Formyltetrahydrofolate cyclo-ligase (ADP-forming) (EC 6.3.3.2), encoded by peg.638.
Subsystem: One-carbon metabolism by tetrahydropterines

- NADH + H+ + 1-Hydroxy-2-methyl-2-butenyl 4-diphosphate → H2O + NAD + Isopentenyldiphosphate in the cytosol. 1-hydroxy-2-methyl-2-(E)-butenyl 4-diphosphate reductase (ipdp) (EC 1.17.1.2), encoded by peg.1359.
- NADH + H+ + 1-Hydroxy-2-methyl-2-butenyl 4-diphosphate → H2O + NAD + DMAPP in the cytosol. 1-hydroxy-2-methyl-2-(E)-butenyl 4-diphosphate reductase (dmpp) (EC 1.17.1.2), encoded by peg.1359.
Subsystem: Isoprenoid Biosynthesis

- NAD + 3-Phosphoglycerate ⇌ NADH + H+ + 3-Phosphonooxypyruvate in the cytosol. 3-Phospho-D-glycerate:NAD+ 2-oxidoreductase (EC 1.1.1.95), encoded by peg.1404 or peg.636.
- 2-Oxoglutarate + phosphoserine ⇌ L-Glutamate + 3-Phosphonooxypyruvate in the cytosol. 3-Phosphoserine:2-oxoglutarate aminotransferase (EC 2.6.1.52), encoded by peg.2117.
Subsystem: Serine Biosynthesis

- UDP-glucose ⇌ UDP-galactose in the cytosol. UDPglucose 4-epimerase (EC 5.1.3.2), encoded by peg.452.
Subsystem: N-linked Glycosylation in Bacteria

- ATP + Urea + H2CO3 → ADP + Phosphate + H+ + Allophanate in the cytosol. Urea:carbon-dioxide ligase (ADP-forming) (EC 6.3.4.6), encoded by peg.1030.
- H2O + 2 H+ + Urea → CO2 + 2 NH3 in the cytosol. Urea amidohydrolase (EC 3.5.1.5), encoded by peg.1149.
Subsystem: Urea decomposition

- D-mannose-6-phosphate ⇌ D-Mannose1-phosphate in the cytosol. D-Mannose 6-phosphate 1,6-phosphomutase (EC 5.4.2.8), encoded by peg.837.
- GDP + D-Mannose1-phosphate ⇌ Phosphate + H+ + GDP-mannose in the cytosol. GDP:D-mannose-1-phosphate guanylyltransferase (EC 2.7.7.22), encoded by peg.2634.
Subsystem: Mannose Metabolism

- ATP + CoA + Acetate + H+ ⇌ PPi + AMP + Acetyl-CoA in the cytosol. Acetate:CoA ligase (AMP-forming) (EC 6.2.1.1), encoded by peg.668.
Subsystem: Protein Acetylation and Deacetylation in Bacteria

- Phosphate + Oxaloacetate + 2 H+ ⇌ H2O + CO2 + Phosphoenolpyruvate in the cytosol. Orthophosphate:oxaloacetate carboxyl-lyase (phosphorylating) (EC 4.1.1.31), encoded by peg.3243.
- NAD + Ethanol ⇌ NADH + H+ + Acetaldehyde in the cytosol. Ethanol:NAD+ oxidoreductase (EC 1.1.1.1), encoded by peg.3437.
Subsystem: Fermentations: Mixed acid

- H2O + Oxopent-4-enoate → 4-Hydroxy-2-oxovalerate in the cytosol. 2-oxopent-4-enoate hydratase (EC 4.2.1.80), encoded by peg.2483.
- Pyruvate + Acetaldehyde ⇌ 4-Hydroxy-2-oxovalerate in the cytosol. 4-hydroxy-2-oxopentanoate pyruvate-lyase (EC 4.1.3.39), encoded by peg.1335.
Subsystem: Biphenyl Degradation

- H2O + Maltose ⇌ 2 D-Glucose in the cytosol. alpha-D-Glucoside glucohydrolase (EC 3.2.1.20), encoded by peg.1472 or peg.2473.
Subsystem: Maltose and Maltodextrin Utilization

- H2O + Inositol 1-phosphate → Phosphate + H+ + L-Inositol in the cytosol. myo-Inositol 1-phosphate phosphahydrolase (EC 3.1.3.25), encoded by peg.292 or peg.308.
Subsystem: Di-Inositol-Phosphate biosynthesis

- 2 O2- → O2 + H2O2 in the cytosol. Superoxide:superoxide oxidoreductase (EC 1.15.1.1), encoded by peg.1573.
- 2 H2O2 → 2 H2O + O2 in the cytosol. hydrogen-peroxide:hydrogen-peroxide oxidoreductase (EC 1.11.1.6), encoded by peg.1129 or peg.3034.
Subsystem: Protection from Reactive Oxygen Species

- NADP + Prephenate → NADPH + CO2 + p-hydroxyphenylpyruvate in the cytosol. Prephenate:NADP+ oxidoreductase(decarboxylating) (EC 1.3.1.13), encoded by peg.1565.
- NAD + Prephenate → NADH + CO2 + p-hydroxyphenylpyruvate in the cytosol. Prephenate:NAD+ oxidoreductase(decarboxylating) (EC 1.3.1.12), encoded by peg.1565.
Subsystem: Phenylalanine and Tyrosine Branches from Chorismate

- H+ + Prephenate → H2O + CO2 + Phenylpyruvate in the cytosol. Prephenate hydro-lyase (decarboxylating) (EC 4.2.1.51), encoded by peg.1645.
Subsystem: Phenylalanine synthesis

- H2O + NAD + Betaine aldehyde ⇌ NADH + 2 H+ + BET in the cytosol. p-cumic alcohol:NAD+ oxidoreductase (EC 1.2.1.8), encoded by peg.3345.
- H2O + NADP + Betaine aldehyde ⇌ NADPH + 2 H+ + BET in the cytosol. p-Cumic alcohol:NADP+ oxidoreductase (EC 1.2.1.8), encoded by peg.3345.
Subsystem: Choline and Betaine Uptake and Betaine Biosynthesis

- ATP + GLCN ⇌ ADP + 6-Phospho-D-gluconate in the cytosol. ATP:D-Gluconate 6-phosphotransferase (EC 2.7.1.12), encoded by peg.3406.
Subsystem: D-gluconate and ketogluconates metabolism

- ATP + L-Glutamate + L-Cysteine → ADP + Phosphate + H+ + gamma-Glutamylcysteine in the cytosol. L-Glutamate:L-cysteine gamma-ligase (ADP-forming) (EC 6.3.2.2), encoded by peg.1554 or peg.3146.
- ATP + Glycine + gamma-Glutamylcysteine → ADP + Phosphate + GSH + H+ in the cytosol. gamma-L-Glutamyl-L-cysteine:glycine ligase (ADP-forming) (EC 6.3.2.3), encoded by peg.2832.
Subsystem: Glutathione synthesis

- NAD + Glycerol ⇌ NADH + H+ + D-Glyceraldehyde in the cytosol. Glycerol:NAD+ oxidoreductase (EC 1.1.1.1), encoded by peg.3437.
- H2O + NAD + D-Glyceraldehyde ⇌ NADH + 2 H+ + Glycerate in the cytosol. D-Glyceraldehyde:NAD+ oxidoreductase (EC 1.2.1.3), encoded by peg.3047 or peg.3293.
Subsystem: Glycerolipid and Glycerophospholipid Metabolism in Bacteria

- H2O + N-Acetyl-D-glucosamine 6-phosphate ⇌ Acetate + D-Glucosamine phosphate in the cytosol. N-Acetyl-D-glucosamine-6-phosphate amidohydrolase (EC 3.5.1.25), encoded by peg.2989.
Subsystem: Chitin and N-acetylglucosamine utilization

- Sedoheptulose 1,7-bisphosphate ⇌ Glycerone-phosphate + D-Erythrose4-phosphate in the cytosol. Sedoheptulose 1,7-bisphosphate D-glyceraldehyde-3-phosphate-lyase (EC 4.1.2.13), encoded by peg.1135 or peg.1660 or peg.3473 or peg.568.
Subsystem: Calvin-Benson cycle

- H2O + Isochorismate → Pyruvate + 2,3-Dihydro-2,3-dihydroxybenzoate_C7H7O4 in the cytosol. Isochorismate pyruvate-hydrolase (EC 3.3.2.1), encoded by peg.3189.
Subsystem: Siderophore enterobactin biosynthesis and ferric enterbactin transport

- H2O + 5-10-Methenyltetrahydrofolate ⇌ H+ + 10-Formyltetrahydrofolate in the cytosol. 5,10-Methenyltetrahydrofolate 5-hydrolase(decyclizing) (EC 3.5.4.9), encoded by peg.1248.
Subsystem: Serine-glyoxylate cycle

- 4-Hydroxy-2-oxoglutarate ⇌ Pyruvate + Glyoxalate in the cytosol. 4-Hydroxy-2-oxoglutarate glyoxylate-lyase (EC 4.1.3.16), encoded by peg.1136 or peg.1674.
- H2O + Acetyl-CoA + Glyoxalate → CoA + H+ + L-Malate in the cytosol. L-Malate glyoxylate-lyase (CoA-acetylating) (EC 2.3.3.9), encoded by peg.3101.
Subsystem: Glyoxylate bypass

- S-Adenosyl-L-methionine + Demethylphylloquinone → S-Adenosyl-homocysteine + H+ + Vitamin K1 in the cytosol. rxn04674 (EC 2.1.1.-), encoded by peg.2667.
Subsystem: Menaquinone and Phylloquinone Biosynthesis

- H2O + 2 NAD + UDP-glucose ⇌ 2 NADH + 3 H+ + UDPglucuronate in the cytosol. UDPglucose:NAD+ oxidoreductase (EC 1.1.1.22), encoded by peg.427.
Subsystem: Lipid A-Ara4N pathway ( Polymyxin resistance )

- Uracil + ribose-5-phosphate ⇌ H2O + Pseudouridine 5'-phosphate in the cytosol. Uracil hydro-lyase (adding D-ribose 5-phosphate) (EC 4.2.1.70), encoded by (peg.1259 and peg.1999) or (peg.1374 and peg.1449 and peg.1793 and peg.2881 and peg.450).
Subsystem: tRNA processing

- ATP + L-Glutamate + H+ + tRNA-Glu → PPi + AMP + L-Glutamyl-tRNA-Glu in the cytosol. L-Glutamate:tRNA(Glu) ligase (AMP-forming) (EC 6.1.1.17), encoded by peg.606.
Subsystem: Glu-tRNA(Gln) transamidation

- NAD + D-Mannitol ⇌ NADH + H+ + D-Fructose in the cytosol. D-Mannitol:NAD+ 2-oxidoreductase (EC 1.1.1.11), encoded by peg.3037.
Subsystem: Ribitol, Xylitol, Arabitol, Mannitol and Sorbitol utilization

- NAD + Glycerate ⇌ NADH + H+ + Tartronate semialdehyde in the cytosol. (R)-Glycerate:NAD+ oxidoreductase (EC 1.1.1.60), encoded by peg.1921.
Subsystem: D-galactarate, D-glucarate and D-glycerate catabolism

- H2O + 6-phospho-D-glucono-1-5-lactone ⇌ H+ + 6-Phospho-D-gluconate in the cytosol. 6-Phospho-D-glucono-1,5-lactone lactonohydrolase (EC 3.1.1.31), encoded by peg.2100.
Subsystem: Entner-Doudoroff Pathway

- O2 + 4 H+ + 4 Cytochrome c2+ ⇌ 2 H2O + 4 Cytochrome c3+ in the cytosol. Ferrocytochrome-c:oxygen oxidoreductase (EC 1.9.3.1), encoded by (peg.1880 and peg.1881 and peg.1882 and peg.1956) or (peg.2525 and peg.2527 and peg.2528).
Subsystem: Terminal cytochrome C oxidases

- methylthioribulose-1-phosphate → H2O + 2,3-diketo5-methylthio-1-phosphopentane in the cytosol. S-Methyl-5-thio-D-ribulose-1-phosphate hydro-lyase (EC 4.2.1.109), encoded by peg.2636.
Subsystem: Methionine Salvage

- Acetyl-CoA + Succinyl-CoA ⇌ CoA + 3-Oxoadipyl-CoA in the cytosol. Succinyl-CoA:acetyl-CoA C-acyltransferase (EC 2.3.1.16), encoded by peg.1072 or peg.1730.
Subsystem: Protocatechuate branch of beta-ketoadipate pathway

- Chorismate → Prephenate in the cytosol. Chorismate pyruvatemutase (EC 5.4.99.5), encoded by peg.1565 and peg.1645.
Subsystem: Chorismate Synthesis

- Succinyl-CoA + 3-Oxoadipate ⇌ Succinate + 3-Oxoadipyl-CoA in the cytosol. Succinyl-CoA:3-oxoadipate CoA-transferase (EC 2.8.3.6), encoded by peg.865 and peg.866.
Subsystem: Catechol branch of beta-ketoadipate pathway

- H2O + GTP → Formate + H+ + 7,8-Dihydroneopterin 3'-triphosphate in the cytosol. GTP 7,8-8,9-dihydrolase (EC 3.5.4.16), encoded by peg.142 or peg.523.
Subsystem: tRNA modification Archaea Henri

- ATP + 2-keto-3-deoxygluconate ⇌ ADP + 2-Keto-3-deoxy-6-phosphogluconate in the cytosol. ATP:2-dehydro-3-deoxy-D-gluconate 6-phosphotransferase (EC 2.7.1.45), encoded by peg.1137.
Subsystem: D-Galacturonate Utilization

- Isocitrate ⇌ Succinate + Glyoxalate in the cytosol. Isocitrate glyoxylate-lyase (EC 4.1.3.1), encoded by peg.3102.
Subsystem: Glyoxylate Synthesis